Vitamin A metabolism in Escherichia coli 99 0713
Subsystem of AGORA2 Escherichia coli 99 0713, a genome-scale metabolic model of Escherichia coli 99 0713, version 2.01. It holds 4 reactions and 9 genes.

reaction | equation | compartment | EC | gene rule | PMID
Retinol Dehydrogenase (All-Trans) | NAD+ + All-trans-Retinol <-> H+ + NADH + All-trans-Retinal | cytosol | 1.1.1.1, 1.1.1.105 | BE07_RS21070 or BE07_RS00590 or BE07_RS00465 or BE07_RS15405 or BE07_RS00510 | -
Retinol Isomerase (11-Cis) | All-trans-Retinol <-> 11-cis-retinol | cytosol | 5.2.1.7 | WP_001216325.1 | -
Long-Chain-Alcohol O-Fatty-Acyltransferase | Palmitoyl-CoA (n-C16:0CoA) + 11-cis-retinol <-> 11-Cis-Retinyl-Palmitate + CoA | cytosol | 2.3.1.75, 2.3.1.76, 2.3.1.135 | WP_000086716.1 or WP_000582946.1 or BE07_RS10170 | -
Acyl-CoA:retinol O-acyltransferase | Acyl coenzyme A + All-trans-Retinol <-> Retinyl Ester + CoA + H+ | cytosol | - | WP_000582946.1 or BE07_RS10170 or WP_000086716.1 | -

Genes: WP_000086716.1, WP_000582946.1, BE07_RS10170, BE07_RS21070, BE07_RS00590, BE07_RS00465, BE07_RS15405, BE07_RS00510, WP_001216325.1